Path2Models BMID000000141226: Phosphonate and phosphinate metabolism
Organism: Desulfovibrio aespoeensis (strain ATCC 700646 / DSM 10631 / Aspo-2)
3 reactions and 6 genes.
The model assigns no subsystems; reactions are grouped by the KEGG pathway of their KEGG reaction, so a group may be only a fragment of its pathway. Arrows are two-way because the pipeline did not curate directions.

reaction | equation | compartment | EC | gene rule | PMID
MNXR61426_i: RXN0-6732.c | H(+) + methylphosphonate + ATP <=> alpha-D-ribose 1-methylphosphonate 5-triphosphate + adenine | intracellular | 2.7.8.37 | Daes_1163 or Daes_1164 or Daes_1165 or Daes_1168 | -
MNXR61427_i: RXN0-6733.c | 2 H(+) + diphosphate(3-) + alpha-D-ribose 1-methylphosphonate 5-phosphate <=> alpha-D-ribose 1-methylphosphonate 5-triphosphate + H2O | intracellular | 3.6.1.63 | Daes_1169 | -
R10204_i: alpha-D-Ribose 1-methylphosphonate 5-phosphate <=> alpha-D-Ribose-1,2-cyclic-phosphate-5-phosphate + Methane | alpha-D-ribose 1-methylphosphonate 5-phosphate <=> kegg_C20440 + methane | intracellular | 4.7.1.1 | Daes_1166 | -

Genes: Daes_1163, Daes_1164, Daes_1165, Daes_1168, Daes_1169, Daes_1166